# Metabolic pathways - Stenotrophomonas sp. WZN-1 (part 2 of 7)
KEGG pathway sten01100
Organism: Stenotrophomonas sp. WZN-1 (Prokaryotes > Bacteria > other Gammaproteobacteria > Stenotrophomonas)
The steps and any description are KEGG's general ones. This genome's genes are matched to them by orthology.

[Heme biosynthesis, plants and bacteria, glutamate => heme (module M00121, complete in this genome)]
5) Porphobilinogen <=> Hydroxymethylbilane. 4 Porphobilinogen + H2O <=> Hydroxymethylbilane + 4 Ammonia (R00084, EC 2.5.1.61). Catalysed by hydroxymethylbilane synthase: CCR98_18315.
6) Hydroxymethylbilane <=> Uroporphyrinogen III. Hydroxymethylbilane <=> Uroporphyrinogen III + H2O (R03165, EC 4.2.1.75). Catalysed by uroporphyrinogen-III synthase: CCR98_00700.
7) Uroporphyrinogen III <=> Coproporphyrinogen III. Uroporphyrinogen III <=> Coproporphyrinogen III + 4 CO2 (R03197, EC 4.1.1.37). Catalysed by uroporphyrinogen decarboxylase: CCR98_15810.
8) Coproporphyrinogen III <=> Protoporphyrinogen IX. Coproporphyrinogen III + Oxygen <=> Protoporphyrinogen IX + 2 CO2 + 2 H2O (R03220, EC 1.3.3.3). Catalysed by coproporphyrinogen III oxidase: CCR98_20405. Alternatively: Coproporphyrinogen III + 2 S-Adenosyl-L-methionine <=> Protoporphyrinogen IX + 2 CO2 + 2 L-Methionine + 2 5'-Deoxyadenosine (R06895, EC 1.3.98.3). Catalysed by oxygen-independent coproporphyrinogen III oxidase: hemN (CCR98_07580), CCR98_11860.
9) Protoporphyrinogen IX <=> Protoporphyrin. Protoporphyrinogen IX + 3 Acceptor <=> Protoporphyrin + 3 Reduced acceptor (R12605, EC 1.3.99.-). Catalysed by protoporphyrinogen IX oxidase: CCR98_06645.
10) Protoporphyrin <=> Heme. Protoporphyrin + Fe2+ <=> Heme + 2 H+ (R00310, EC 4.98.1.1). Catalysed by protoporphyrin/coproporphyrin ferrochelatase: CCR98_20675.

[Histidine biosynthesis, PRPP => histidine (module M00026, complete in this genome)]
1) 5-Phospho-alpha-D-ribose 1-diphosphate <=> 1-(5-Phospho-D-ribosyl)-ATP. 1-(5-Phospho-D-ribosyl)-ATP + Diphosphate <=> ATP + 5-Phospho-alpha-D-ribose 1-diphosphate (R01071, EC 2.4.2.17). Catalysed by ATP phosphoribosyltransferase: CCR98_09445.
2) 1-(5-Phospho-D-ribosyl)-ATP <=> Phosphoribosyl-AMP. 1-(5-Phospho-D-ribosyl)-ATP + H2O <=> Phosphoribosyl-AMP + Diphosphate (R04035, EC 3.6.1.31). Catalysed by phosphoribosyl-AMP cyclohydrolase / phosphoribosyl-ATP pyrophosphohydrolase: CCR98_09480.
3) Phosphoribosyl-AMP <=> 5-(5-Phospho-D-ribosylaminoformimino)-1-(5-phosphoribosyl)-imidazole-4-carboxamide. Phosphoribosyl-AMP + H2O <=> 5-(5-Phospho-D-ribosylaminoformimino)-1-(5-phosphoribosyl)-imidazole-4-carboxamide (R04037, EC 3.5.4.19). Catalysed by phosphoribosyl-AMP cyclohydrolase / phosphoribosyl-ATP pyrophosphohydrolase: CCR98_09480.
4) 5-(5-Phospho-D-ribosylaminoformimino)-1-(5-phosphoribosyl)-imidazole-4-carboxamide <=> N-(5'-Phospho-D-1'-ribulosylformimino)-5-amino-1-(5''-phospho-D-ribosyl)-4-imidazolecarboxamide (R04640, EC 5.3.1.16). Catalysed by phosphoribosylformimino-5-aminoimidazole carboxamide ribotide isomerase: hisA (CCR98_09470).
5) N-(5'-Phospho-D-1'-ribulosylformimino)-5-amino-1-(5''-phospho-D-ribosyl)-4-imidazolecarboxamide <=> D-erythro-1-(Imidazol-4-yl)glycerol 3-phosphate. N-(5'-Phospho-D-1'-ribulosylformimino)-5-amino-1-(5''-phospho-D-ribosyl)-4-imidazolecarboxamide + L-Glutamine <=> D-erythro-1-(Imidazol-4-yl)glycerol 3-phosphate + 1-(5'-Phosphoribosyl)-5-amino-4-imidazolecarboxamide + L-Glutamate (R04558, EC 4.3.2.10). Catalysed by imidazole glycerol-phosphate synthase subunit HisF: CCR98_09475; imidazole glycerol-phosphate synthase subunit HisH: hisH (CCR98_09465).
6) D-erythro-1-(Imidazol-4-yl)glycerol 3-phosphate <=> 3-(Imidazol-4-yl)-2-oxopropyl phosphate. D-erythro-1-(Imidazol-4-yl)glycerol 3-phosphate <=> 3-(Imidazol-4-yl)-2-oxopropyl phosphate + H2O (R03457, EC 4.2.1.19). Catalysed by imidazoleglycerol-phosphate dehydratase / histidinol-phosphatase: CCR98_09460.
7) 3-(Imidazol-4-yl)-2-oxopropyl phosphate <=> L-Histidinol phosphate. L-Histidinol phosphate + 2-Oxoglutarate <=> 3-(Imidazol-4-yl)-2-oxopropyl phosphate + L-Glutamate (R03243, EC 2.6.1.9). Catalysed by histidinol-phosphate aminotransferase: CCR98_09455.
8) L-Histidinol phosphate <=> L-Histidinol. L-Histidinol phosphate + H2O <=> L-Histidinol + Orthophosphate (R03013, EC 3.1.3.15). Catalysed by imidazoleglycerol-phosphate dehydratase / histidinol-phosphatase: CCR98_09460.
9) L-Histidinol <=> L-Histidinal. L-Histidinol + NAD+ <=> L-Histidinal + NADH + H+ (R03012, EC 1.1.1.23). Catalysed by histidinol dehydrogenase: hisD (CCR98_09450).
10) L-Histidinal <=> L-Histidine. L-Histidinal + H2O + NAD+ <=> L-Histidine + NADH + H+ (R01163, EC 1.1.1.23). Catalysed by histidinol dehydrogenase: hisD.

[Glycolysis (Embden-Meyerhof pathway), glucose => pyruvate (module M00001, complete in this genome)]
1) alpha-D-Glucose <=> alpha-D-Glucose 6-phosphate. ATP + alpha-D-Glucose <=> ADP + alpha-D-Glucose 6-phosphate (R01786, EC 2.7.1.2). Catalysed by glucokinase: CCR98_08375, CCR98_09495, CCR98_17790.
2) alpha-D-Glucose 6-phosphate <=> D-Fructose 6-phosphate. Reaction R13199 (CCR98_08330), as in step 9 of module M00004.
3) D-Fructose 6-phosphate <=> D-Fructose 1,6-bisphosphate. ATP + D-Fructose 6-phosphate <=> ADP + D-Fructose 1,6-bisphosphate (R00756, EC 2.7.1.11). Catalysed by ATP-dependent phosphofructokinase / diphosphate-dependent phosphofructokinase: CCR98_17160.
4) D-Fructose 1,6-bisphosphate <=> Glycerone phosphate + D-Glyceraldehyde 3-phosphate (R01068, EC 4.1.2.13). Catalysed by fructose-bisphosphate aldolase, class I: CCR98_16710.
5) Glycerone phosphate <=> D-Glyceraldehyde 3-phosphate. D-Glyceraldehyde 3-phosphate <=> Glycerone phosphate (R01015, EC 5.3.1.1). Catalysed by triosephosphate isomerase (TIM): CCR98_14730.
6) D-Glyceraldehyde 3-phosphate <=> 3-Phospho-D-glyceroyl phosphate. D-Glyceraldehyde 3-phosphate + Orthophosphate + NAD+ <=> 3-Phospho-D-glyceroyl phosphate + NADH + H+ (R01061, EC 1.2.1.12). Catalysed by glyceraldehyde 3-phosphate dehydrogenase (phosphorylating): gap (CCR98_16740).
7) 3-Phospho-D-glyceroyl phosphate <=> 3-Phospho-D-glycerate. ATP + 3-Phospho-D-glycerate <=> ADP + 3-Phospho-D-glyceroyl phosphate (R01512, EC 2.7.2.3). Catalysed by phosphoglycerate kinase: pgk (CCR98_16725).
8) 3-Phospho-D-glycerate <=> 2-Phospho-D-glycerate. 2-Phospho-D-glycerate <=> 3-Phospho-D-glycerate (R01518, EC 5.4.2.11). Catalysed by 2,3-bisphosphoglycerate-dependent phosphoglycerate mutase: gpmA (CCR98_06380); 2,3-bisphosphoglycerate-dependent phosphoglycerate mutase: CCR98_00550.
9) 2-Phospho-D-glycerate <=> Phosphoenolpyruvate. 2-Phospho-D-glycerate <=> Phosphoenolpyruvate + H2O (R00658, EC 4.2.1.11). Catalysed by enolase 1/2/3: CCR98_08010.
10) Phosphoenolpyruvate <=> Pyruvate. ATP + Pyruvate <=> ADP + Phosphoenolpyruvate (R00200, EC 2.7.1.40). Catalysed by pyruvate kinase: pyk (CCR98_16715).

[Lysine biosynthesis, succinyl-DAP pathway, aspartate => lysine (module M00016, complete in this genome)]
1) L-Aspartate <=> 4-Phospho-L-aspartate. ATP + L-Aspartate <=> ADP + 4-Phospho-L-aspartate (R00480, EC 2.7.2.4). Catalysed by bifunctional aspartokinase / homoserine dehydrogenase 1: CCR98_09410; bifunctional diaminopimelate decarboxylase / aspartate kinase: lysA (CCR98_05420).
2) 4-Phospho-L-aspartate <=> L-Aspartate 4-semialdehyde. L-Aspartate 4-semialdehyde + Orthophosphate + NADP+ <=> 4-Phospho-L-aspartate + NADPH + H+ (R02291, EC 1.2.1.11). Catalysed by aspartate-semialdehyde dehydrogenase: CCR98_14830.
3) L-Aspartate 4-semialdehyde <=> (2S,4S)-4-Hydroxy-2,3,4,5-tetrahydrodipicolinate. L-Aspartate 4-semialdehyde + Pyruvate <=> (2S,4S)-4-Hydroxy-2,3,4,5-tetrahydrodipicolinate + H2O (R10147, EC 4.3.3.7). Catalysed by 4-hydroxy-tetrahydrodipicolinate synthase: CCR98_08275, CCR98_09320.
4) (2S,4S)-4-Hydroxy-2,3,4,5-tetrahydrodipicolinate <=> 2,3,4,5-Tetrahydrodipicolinate. 2,3,4,5-Tetrahydrodipicolinate + NAD+ + H2O <=> (2S,4S)-4-Hydroxy-2,3,4,5-tetrahydrodipicolinate + NADH + H+ (R04198, EC 1.17.1.8). Catalysed by 4-hydroxy-tetrahydrodipicolinate reductase: CCR98_09715. Alternatively: 2,3,4,5-Tetrahydrodipicolinate + NADP+ + H2O <=> (2S,4S)-4-Hydroxy-2,3,4,5-tetrahydrodipicolinate + NADPH + H+ (R04199, EC 1.17.1.8). Catalysed by 4-hydroxy-tetrahydrodipicolinate reductase: CCR98_09715.
5) 2,3,4,5-Tetrahydrodipicolinate <=> N-Succinyl-2-L-amino-6-oxoheptanedioate. Succinyl-CoA + 2,3,4,5-Tetrahydrodipicolinate + H2O <=> CoA + N-Succinyl-2-L-amino-6-oxoheptanedioate (R04365, EC 2.3.1.117). Catalysed by 2,3,4,5-tetrahydropyridine-2,6-dicarboxylate N-succinyltransferase: dapD (CCR98_06780).
6) N-Succinyl-2-L-amino-6-oxoheptanedioate <=> N-Succinyl-LL-2,6-diaminoheptanedioate. N-Succinyl-LL-2,6-diaminoheptanedioate + 2-Oxoglutarate <=> N-Succinyl-2-L-amino-6-oxoheptanedioate + L-Glutamate (R04475, EC 2.6.1.17). Catalysed by acetylornithine/N-succinyldiaminopimelate aminotransferase: CCR98_17100.
7) N-Succinyl-LL-2,6-diaminoheptanedioate <=> LL-2,6-Diaminoheptanedioate. N-Succinyl-LL-2,6-diaminoheptanedioate + H2O <=> Succinate + LL-2,6-Diaminoheptanedioate (R02734, EC 3.5.1.18). Catalysed by succinyl-diaminopimelate desuccinylase: dapE (CCR98_06795).
8) LL-2,6-Diaminoheptanedioate <=> meso-2,6-Diaminoheptanedioate (R02735, EC 5.1.1.7). Catalysed by diaminopimelate epimerase: CCR98_18045.
9) meso-2,6-Diaminoheptanedioate <=> L-Lysine. meso-2,6-Diaminoheptanedioate <=> L-Lysine + CO2 (R00451, EC 4.1.1.20). Catalysed by bifunctional diaminopimelate decarboxylase / aspartate kinase: lysA.

[Methylcitrate cycle (module M00982, complete in this genome)]
1) Oxaloacetate + Propanoyl-CoA <=> 2-Methylcitrate. 2-Methylcitrate + CoA <=> Propanoyl-CoA + Oxaloacetate + H2O (R00931, EC 2.3.3.5). Catalysed by 2-methylcitrate synthase: CCR98_15755.
2) 2-Methylcitrate <=> 2-Methyl-trans-aconitate. 2-Methylcitrate <=> 2-Methyl-trans-aconitate + H2O (R11263, EC 4.2.1.117). Catalysed by 2-methylcitrate dehydratase (2-methyl-trans-aconitate forming): acnD (CCR98_15750).
3) 2-Methyl-trans-aconitate <=> (Z)-But-2-ene-1,2,3-tricarboxylate (R11264, EC 5.3.3.-). Catalysed by 2-methylaconitate isomerase: prpF (CCR98_15735).
- Alternative to steps 2-3: 2-Methylcitrate <=> (Z)-But-2-ene-1,2,3-tricarboxylate. 2-Methylcitrate <=> (Z)-But-2-ene-1,2,3-tricarboxylate + H2O (R04424, EC 4.2.1.79). Catalysed by 2-methylcitrate dehydratase: CCR98_15730.
4) (Z)-But-2-ene-1,2,3-tricarboxylate <=> (2S,3R)-3-Hydroxybutane-1,2,3-tricarboxylate. (2S,3R)-3-Hydroxybutane-1,2,3-tricarboxylate <=> (Z)-But-2-ene-1,2,3-tricarboxylate + H2O (R04425, EC 4.2.1.99). Catalysed by aconitate hydratase 2 / 2-methylisocitrate dehydratase: acnB; aconitate hydratase A / 2-methylisocitrate dehydratase: acnA.
5) (2S,3R)-3-Hydroxybutane-1,2,3-tricarboxylate <=> Succinate. (2S,3R)-3-Hydroxybutane-1,2,3-tricarboxylate <=> Pyruvate + Succinate (R00409, EC 4.1.3.30). Catalysed by isocitrate/methylisocitrate lyase: CCR98_01010; methylisocitrate lyase: CCR98_15760.
6) Succinate <=> Fumarate. Reaction R02164 (CCR98_08410, CCR98_08415, sdhC, sdhD), as in step 8 of module M00009.
7) Fumarate <=> (S)-Malate. Reaction R01082 (CCR98_13795, aspA), as in step 9 of module M00009.
8) (S)-Malate <=> Oxaloacetate. Reaction R00342 (CCR98_04270), as in step 10 of module M00009. Alternatively: Reaction R00361 (mqo), as in step 10 of module M00009.

[Riboflavin biosynthesis, plants and bacteria, GTP => riboflavin/FMN/FAD (module M00125, complete in this genome)]
1) GTP <=> 2,5-Diamino-6-(5-phospho-D-ribosylamino)pyrimidin-4(3H)-one. GTP + 4 H2O <=> Formate + 2,5-Diamino-6-(5-phospho-D-ribosylamino)pyrimidin-4(3H)-one + 2 Orthophosphate (R00425, EC 3.5.4.25). Catalysed by GTP cyclohydrolase II: CCR98_18475; 3,4-dihydroxy 2-butanone 4-phosphate synthase / GTP cyclohydrolase II: ribB (CCR98_03225).
2) 2,5-Diamino-6-(5-phospho-D-ribosylamino)pyrimidin-4(3H)-one <=> 5-Amino-6-(5'-phosphoribosylamino)uracil. 2,5-Diamino-6-(5-phospho-D-ribosylamino)pyrimidin-4(3H)-one + H2O <=> 5-Amino-6-(5'-phosphoribosylamino)uracil + Ammonia (R03459, EC 3.5.4.26). Catalysed by diaminohydroxyphosphoribosylaminopyrimidine deaminase / 5-amino-6-(5-phosphoribosylamino)uracil reductase: ribD (CCR98_03200).
3) 5-Amino-6-(5'-phosphoribosylamino)uracil <=> 5-Amino-6-(5'-phospho-D-ribitylamino)uracil. 5-Amino-6-(5'-phospho-D-ribitylamino)uracil + NADP+ <=> 5-Amino-6-(5'-phosphoribosylamino)uracil + NADPH + H+ (R03458, EC 1.1.1.193). Catalysed by diaminohydroxyphosphoribosylaminopyrimidine deaminase / 5-amino-6-(5-phosphoribosylamino)uracil reductase: ribD.
4) 5-Amino-6-(5'-phospho-D-ribitylamino)uracil <=> 5-Amino-6-(1-D-ribitylamino)uracil. 5-Amino-6-(5'-phospho-D-ribitylamino)uracil + H2O <=> 5-Amino-6-(1-D-ribitylamino)uracil + Orthophosphate (R07280, EC 3.1.3.104). Catalysed by FMN hydrolase / 5-amino-6-(5-phospho-D-ribitylamino)uracil phosphatase: CCR98_01520.
5) New starting compound: D-Ribulose 5-phosphate <=> L-3,4-Dihydroxybutan-2-one 4-phosphate. D-Ribulose 5-phosphate <=> L-3,4-Dihydroxybutan-2-one 4-phosphate + Formate (R07281, EC 4.1.99.12). Catalysed by 3,4-dihydroxy 2-butanone 4-phosphate synthase / GTP cyclohydrolase II: ribB.
6) 5-Amino-6-(1-D-ribitylamino)uracil + L-3,4-Dihydroxybutan-2-one 4-phosphate <=> 6,7-Dimethyl-8-(D-ribityl)lumazine. 5-Amino-6-(1-D-ribitylamino)uracil + L-3,4-Dihydroxybutan-2-one 4-phosphate <=> 6,7-Dimethyl-8-(D-ribityl)lumazine + 2 H2O + Orthophosphate (R04457, EC 2.5.1.78). Catalysed by 6,7-dimethyl-8-ribityllumazine synthase: CCR98_03230.
7) 6,7-Dimethyl-8-(D-ribityl)lumazine <=> Riboflavin. 2 6,7-Dimethyl-8-(D-ribityl)lumazine <=> Riboflavin + 5-Amino-6-(1-D-ribitylamino)uracil (R00066, EC 2.5.1.9). Catalysed by riboflavin synthase: CCR98_03220.
8) Riboflavin <=> FMN. ATP + Riboflavin <=> ADP + FMN (R00549, EC 2.7.1.26). Catalysed by riboflavin kinase / FMN adenylyltransferase: ribF (CCR98_05970).
9) FMN <=> FAD. ATP + FMN <=> Diphosphate + FAD (R00161, EC 2.7.7.2). Catalysed by riboflavin kinase / FMN adenylyltransferase: ribF.

[Methionine salvage pathway (module M00034, complete in this genome)]
1) L-Methionine <=> S-Adenosyl-L-methionine. Orthophosphate + Diphosphate + S-Adenosyl-L-methionine <=> ATP + L-Methionine + H2O (R00177, EC 2.5.1.6). Catalysed by S-adenosylmethionine synthetase: CCR98_03490.
2) S-Adenosyl-L-methionine <=> S-Adenosylmethioninamine. S-Adenosyl-L-methionine + H+ <=> S-Adenosylmethioninamine + CO2 (R00178, EC 4.1.1.50). Catalysed by S-adenosylmethionine decarboxylase: CCR98_19120.
3) S-Adenosylmethioninamine <=> 5'-Methylthioadenosine. S-Adenosylmethioninamine + Putrescine <=> 5'-Methylthioadenosine + Spermidine (R01920, EC 2.5.1.16). Catalysed by spermidine synthase: CCR98_19385.
4) 5'-Methylthioadenosine <=> 5-Methylthio-D-ribose. Reaction R01401. No gene is listed for this step.
5) 5-Methylthio-D-ribose <=> S-Methyl-5-thio-D-ribose 1-phosphate. Reaction R04143. No gene is listed for this step.
- Alternative to steps 4-5: 5'-Methylthioadenosine <=> S-Methyl-5-thio-D-ribose 1-phosphate. 5'-Methylthioadenosine + Orthophosphate <=> Adenine + S-Methyl-5-thio-D-ribose 1-phosphate (R01402, EC 2.4.2.28). Catalysed by purine-nucleoside/S-methyl-5'-thioadenosine phosphorylase / adenosine deaminase: CCR98_16440.
6) S-Methyl-5-thio-D-ribose 1-phosphate <=> S-Methyl-5-thio-D-ribulose 1-phosphate (R04420, EC 5.3.1.23). Catalysed by methylthioribose-1-phosphate isomerase: mtnA (CCR98_13390).
7) S-Methyl-5-thio-D-ribulose 1-phosphate <=> 2,3-Diketo-5-methylthiopentyl-1-phosphate. S-Methyl-5-thio-D-ribulose 1-phosphate <=> 2,3-Diketo-5-methylthiopentyl-1-phosphate + H2O (R07392, EC 4.2.1.109). Catalysed by methylthioribulose-1-phosphate dehydratase: CCR98_09580.
8) 2,3-Diketo-5-methylthiopentyl-1-phosphate <=> 2-Hydroxy-3-keto-5-methylthiopentenyl-1-phosphate. Reaction R07393. No gene is listed for this step.
9) 2-Hydroxy-3-keto-5-methylthiopentenyl-1-phosphate <=> 1,2-Dihydroxy-5-(methylthio)pent-1-en-3-one. Reaction R07394. No gene is listed for this step.
- Alternative to steps 8-9: 2,3-Diketo-5-methylthiopentyl-1-phosphate <=> 1,2-Dihydroxy-5-(methylthio)pent-1-en-3-one. 2,3-Diketo-5-methylthiopentyl-1-phosphate + H2O <=> 1,2-Dihydroxy-5-(methylthio)pent-1-en-3-one + Orthophosphate (R07395, EC 3.1.3.77). Catalysed by enolase-phosphatase E1: mtnC (CCR98_09570).
10) 1,2-Dihydroxy-5-(methylthio)pent-1-en-3-one <=> 4-Methylthio-2-oxobutanoic acid. 1,2-Dihydroxy-5-(methylthio)pent-1-en-3-one + Oxygen <=> 4-Methylthio-2-oxobutanoic acid + Formate (R07364, EC 1.13.11.54). Catalysed by 1,2-dihydroxy-3-keto-5-methylthiopentene dioxygenase: CCR98_09575.
11) 4-Methylthio-2-oxobutanoic acid <=> L-Methionine. 4-Methylthio-2-oxobutanoic acid + L-Glutamate <=> L-Methionine + 2-Oxoglutarate (R07396, EC 2.6.1.57). Catalysed by aromatic-amino-acid transaminase: CCR98_00090.

[Leucine degradation, leucine => acetoacetate + acetyl-CoA (module M00036, complete in this genome)]
1) L-Leucine <=> 4-Methyl-2-oxopentanoate. L-Leucine + 2-Oxoglutarate <=> 4-Methyl-2-oxopentanoate + L-Glutamate (R01090, EC 2.6.1.42). Catalysed by branched-chain amino acid aminotransferase: CCR98_03865.
2) 4-Methyl-2-oxopentanoate + Enzyme N6-(lipoyl)lysine => [Dihydrolipoyllysine-residue (2-methylpropanoyl)transferase] S-(3-methylbutanoyl)dihydrolipoyllysine. 4-Methyl-2-oxopentanoate + Thiamin diphosphate <=> 3-Methyl-1-hydroxybutyl-ThPP + CO2 (R07601, EC 1.2.4.4). Catalysed by 2-oxoisovalerate dehydrogenase E1 component subunit alpha: pdhA (CCR98_19275); 2-oxoisovalerate dehydrogenase E1 component subunit beta: CCR98_19280; 2-oxoisovalerate dehydrogenase E1 component: CCR98_13720. Then: 3-Methyl-1-hydroxybutyl-ThPP + Enzyme N6-(lipoyl)lysine <=> [Dihydrolipoyllysine-residue (2-methylpropanoyl)transferase] S-(3-methylbutanoyl)dihydrolipoyllysine + Thiamin diphosphate (R07602, EC 1.2.4.4). Catalysed by 2-oxoisovalerate dehydrogenase E1 component subunit alpha: pdhA; 2-oxoisovalerate dehydrogenase E1 component subunit beta: CCR98_19280; 2-oxoisovalerate dehydrogenase E1 component: CCR98_13720.
3) [Dihydrolipoyllysine-residue (2-methylpropanoyl)transferase] S-(3-methylbutanoyl)dihydrolipoyllysine <=> 3-Methylbutanoyl-CoA + Enzyme N6-(dihydrolipoyl)lysine. 3-Methylbutanoyl-CoA + Enzyme N6-(dihydrolipoyl)lysine <=> CoA + [Dihydrolipoyllysine-residue (2-methylpropanoyl)transferase] S-(3-methylbutanoyl)dihydrolipoyllysine (R04097, EC 2.3.1.168). Catalysed by 2-oxoisovalerate dehydrogenase E2 component (dihydrolipoyl transacylase): CCR98_19290.
4) Enzyme N6-(dihydrolipoyl)lysine <=> Enzyme N6-(lipoyl)lysine. Reaction R07618 (lpdA), as in step 6 of module M00009.
5) From the product of step 3: 3-Methylbutanoyl-CoA <=> 3-Methylcrotonyl-CoA. 3-Methylbutanoyl-CoA + FAD <=> 3-Methylcrotonyl-CoA + FADH2 (R04095, EC 1.3.8.4). Catalysed by isovaleryl-CoA dehydrogenase: CCR98_01045.
6) 3-Methylcrotonyl-CoA <=> 3-Methylglutaconyl-CoA. ATP + 3-Methylcrotonyl-CoA + HCO3- <=> ADP + Orthophosphate + 3-Methylglutaconyl-CoA (R04138, EC 6.4.1.4). Catalysed by 3-methylcrotonyl-CoA carboxylase alpha subunit: CCR98_01035; 3-methylcrotonyl-CoA carboxylase beta subunit: CCR98_01040.
7) 3-Methylglutaconyl-CoA <=> (S)-3-Hydroxy-3-methylglutaryl-CoA. (S)-3-Hydroxy-3-methylglutaryl-CoA <=> 3-Methylglutaconyl-CoA + H2O (R02085, EC 4.2.1.18). Catalysed by methylglutaconyl-CoA hydratase: CCR98_09675.
8) (S)-3-Hydroxy-3-methylglutaryl-CoA <=> Acetoacetate. (S)-3-Hydroxy-3-methylglutaryl-CoA <=> Acetyl-CoA + Acetoacetate (R01360, EC 4.1.3.4). Catalysed by hydroxymethylglutaryl-CoA lyase: CCR98_09665.

[Deoxyribonucleotide biosynthesis, ADP/GDP/CDP/UDP => dATP/dGTP/dCTP/dUTP (module M00053, complete in this genome)]
1) ADP <=> dADP. dADP + Thioredoxin disulfide + H2O <=> Thioredoxin + ADP (R02017, EC 1.17.4.1). Catalysed by ribonucleoside-diphosphate reductase alpha chain: CCR98_01090, CCR98_12210; ribonucleoside-diphosphate reductase beta chain: CCR98_01095, CCR98_12205.
2) dADP <=> dATP. ATP + dADP <=> ADP + dATP (R01137, EC 2.7.4.6). Catalysed by nucleoside-diphosphate kinase: CCR98_08990.
3) New starting compound: GDP <=> dGDP. dGDP + Thioredoxin disulfide + H2O <=> GDP + Thioredoxin (R02019, EC 1.17.4.1). Catalysed by ribonucleoside-diphosphate reductase alpha chain: CCR98_01090, CCR98_12210; ribonucleoside-diphosphate reductase beta chain: CCR98_01095, CCR98_12205.
4) dGDP <=> dGTP. ATP + dGDP <=> ADP + dGTP (R01857, EC 2.7.4.6). Catalysed by nucleoside-diphosphate kinase: CCR98_08990.
5) New starting compound: CDP <=> dCDP. dCDP + Thioredoxin disulfide + H2O <=> Thioredoxin + CDP (R02024, EC 1.17.4.1). Catalysed by ribonucleoside-diphosphate reductase alpha chain: CCR98_01090, CCR98_12210; ribonucleoside-diphosphate reductase beta chain: CCR98_01095, CCR98_12205.
6) dCDP <=> dCTP. ATP + dCDP <=> ADP + dCTP (R02326, EC 2.7.4.6). Catalysed by nucleoside-diphosphate kinase: CCR98_08990.
7) New starting compound: UDP <=> dUDP. dUDP + Thioredoxin disulfide + H2O <=> Thioredoxin + UDP (R02018, EC 1.17.4.1). Catalysed by ribonucleoside-diphosphate reductase alpha chain: CCR98_01090, CCR98_12210; ribonucleoside-diphosphate reductase beta chain: CCR98_01095, CCR98_12205.
8) dUDP <=> dUTP. ATP + dUDP <=> ADP + dUTP (R02331, EC 2.7.4.6). Catalysed by nucleoside-diphosphate kinase: CCR98_08990.

[Arginine biosynthesis, glutamate => acetylcitrulline => arginine (module M00845, complete in this genome)]
1) L-Glutamate <=> N-Acetyl-L-glutamate. Acetyl-CoA + L-Glutamate <=> CoA + N-Acetyl-L-glutamate (R00259, EC 2.3.1.1). Catalysed by bifunctional N-acetylglutamate synthase/kinase: CCR98_14155.
2) N-Acetyl-L-glutamate <=> N-Acetyl-L-glutamate 5-phosphate. ATP + N-Acetyl-L-glutamate <=> ADP + N-Acetyl-L-glutamate 5-phosphate (R02649, EC 2.7.2.8). Catalysed by bifunctional N-acetylglutamate synthase/kinase: CCR98_14155.
3) N-Acetyl-L-glutamate 5-phosphate <=> N-Acetyl-L-glutamate 5-semialdehyde. N-Acetyl-L-glutamate 5-semialdehyde + Orthophosphate + NADP+ <=> N-Acetyl-L-glutamate 5-phosphate + NADPH + H+ (R03443, EC 1.2.1.38). Catalysed by N-acetyl-gamma-glutamyl-phosphate reductase: CCR98_14145.
4) N-Acetyl-L-glutamate 5-semialdehyde <=> N-Acetylornithine. N-Acetylornithine + 2-Oxoglutarate <=> N-Acetyl-L-glutamate 5-semialdehyde + L-Glutamate (R02283, EC 2.6.1.11). Catalysed by acetylornithine/N-succinyldiaminopimelate aminotransferase: CCR98_17100.
5) N-Acetylornithine + Carbamoyl phosphate <=> N-Acetyl-L-citrulline. Carbamoyl phosphate + N-Acetylornithine <=> Orthophosphate + N-Acetyl-L-citrulline (R07245, EC 2.1.3.9). Catalysed by N-acetylornithine carbamoyltransferase: CCR98_14170.
6) N-Acetyl-L-citrulline <=> L-Citrulline. N-Acetyl-L-citrulline + H2O <=> Acetate + L-Citrulline (R09107, EC 3.5.1.16). Catalysed by acetylornithine deacetylase: CCR98_14160.
7) L-Citrulline + L-Aspartate <=> N-(L-Arginino)succinate. ATP + L-Citrulline + L-Aspartate <=> AMP + Diphosphate + N-(L-Arginino)succinate (R01954, EC 6.3.4.5). Catalysed by argininosuccinate synthase: CCR98_14165.
8) N-(L-Arginino)succinate <=> L-Arginine + Fumarate. N-(L-Arginino)succinate <=> Fumarate + L-Arginine (R01086, EC 4.3.2.1). Catalysed by argininosuccinate lyase: argH (CCR98_14140).

[PreQ1 biosynthesis, GTP => 7-Aminomethyl-7-deazaguanine (module M00988, complete in this genome)]
1) GTP <=> Formamidopyrimidine nucleoside triphosphate. Reaction R00428 (folE), as in step 1 of module M00126.
2) Formamidopyrimidine nucleoside triphosphate <=> 2,5-Diaminopyrimidine nucleoside triphosphate. Reaction R05046 (folE), as in step 2 of module M00126.
3) 2,5-Diaminopyrimidine nucleoside triphosphate <=> 2,5-Diamino-6-(5'-triphosphoryl-3',4'-trihydroxy-2'-oxopentyl)-amino-4-oxopyrimidine. Reaction R05048 (folE), as in step 3 of module M00126.
4) 2,5-Diamino-6-(5'-triphosphoryl-3',4'-trihydroxy-2'-oxopentyl)-amino-4-oxopyrimidine <=> 7,8-Dihydroneopterin 3'-triphosphate. Reaction R04639 (folE), as in step 4 of module M00126.
5) 7,8-Dihydroneopterin 3'-triphosphate <=> 6-Carboxy-5,6,7,8-tetrahydropterin. 7,8-Dihydroneopterin 3'-triphosphate + H2O <=> 6-Carboxy-5,6,7,8-tetrahydropterin + Acetaldehyde + Triphosphate (R09959, EC 4.1.2.50). Catalysed by 6-pyruvoyltetrahydropterin/6-carboxytetrahydropterin synthase: queD (CCR98_02715).
6) 6-Carboxy-5,6,7,8-tetrahydropterin <=> 7-Carboxy-7-carbaguanine. 6-Carboxy-5,6,7,8-tetrahydropterin <=> 7-Carboxy-7-carbaguanine + Ammonia (R10002, EC 4.3.99.3). Catalysed by 7-carboxy-7-deazaguanine synthase: CCR98_16230.
7) 7-Carboxy-7-carbaguanine <=> 7-Cyano-7-carbaguanine. 2 ATP + Ammonia + 7-Carboxy-7-carbaguanine <=> 2 AMP + 2 Diphosphate + 7-Cyano-7-carbaguanine (R09978, EC 6.3.4.20). Catalysed by 7-cyano-7-deazaguanine synthase: queC (CCR98_16225).
8) 7-Cyano-7-carbaguanine <=> 7-Aminomethyl-7-carbaguanine. 7-Aminomethyl-7-carbaguanine + 2 NADP+ <=> 7-Cyano-7-carbaguanine + 2 NADPH + 2 H+ (R07605, EC 1.7.1.13). Catalysed by 7-cyano-7-deazaguanine reductase: CCR98_18975.

[Shikimate pathway, phosphoenolpyruvate + erythrose-4P => chorismate (module M00022, complete in this genome)]
1) Phosphoenolpyruvate + D-Erythrose 4-phosphate <=> 2-Dehydro-3-deoxy-D-arabino-heptonate 7-phosphate. Phosphoenolpyruvate + D-Erythrose 4-phosphate + H2O <=> 2-Dehydro-3-deoxy-D-arabino-heptonate 7-phosphate + Orthophosphate (R01826, EC 2.5.1.54). Catalysed by 3-deoxy-7-phosphoheptulonate synthase: CCR98_04240, CCR98_18640.
2) 2-Dehydro-3-deoxy-D-arabino-heptonate 7-phosphate <=> 3-Dehydroquinate. 2-Dehydro-3-deoxy-D-arabino-heptonate 7-phosphate <=> 3-Dehydroquinate + Orthophosphate (R03083, EC 4.2.3.4). Catalysed by 3-dehydroquinate synthase: CCR98_15800.
3) 3-Dehydroquinate <=> 3-Dehydroshikimate. 3-Dehydroquinate <=> 3-Dehydroshikimate + H2O (R03084, EC 4.2.1.10). Catalysed by 3-dehydroquinate dehydratase I: CCR98_00975; 3-dehydroquinate dehydratase II: aroQ (CCR98_18775).
4) 3-Dehydroshikimate <=> Shikimate. Shikimate + NADP+ <=> 3-Dehydroshikimate + NADPH + H+ (R02413, EC 1.1.1.25). Catalysed by shikimate dehydrogenase: CCR98_19845.
5) Shikimate <=> Shikimate 3-phosphate. ATP + Shikimate <=> ADP + Shikimate 3-phosphate (R02412, EC 2.7.1.71). Catalysed by shikimate kinase: aroK (CCR98_15795).
6) Shikimate 3-phosphate <=> 5-O-(1-Carboxyvinyl)-3-phosphoshikimate. Phosphoenolpyruvate + Shikimate 3-phosphate <=> Orthophosphate + 5-O-(1-Carboxyvinyl)-3-phosphoshikimate (R03460, EC 2.5.1.19). Catalysed by 3-phosphoshikimate 1-carboxyvinyltransferase: aroA (CCR98_13185).
7) 5-O-(1-Carboxyvinyl)-3-phosphoshikimate <=> Chorismate. 5-O-(1-Carboxyvinyl)-3-phosphoshikimate <=> Chorismate + Orthophosphate (R01714, EC 4.2.3.5). Catalysed by chorismate synthase: CCR98_14840.

[UDP-MurNAc biosynthesis, Fru-6P => UDP-MurNAc (module M00995, complete in this genome)]
1) D-Fructose 6-phosphate <=> D-Glucosamine 6-phosphate. L-Glutamine + D-Fructose 6-phosphate <=> L-Glutamate + D-Glucosamine 6-phosphate (R00768, EC 2.6.1.16). Catalysed by glutamine---fructose-6-phosphate transaminase (isomerizing): CCR98_17775, glmS (CCR98_18155).
2) D-Glucosamine 6-phosphate <=> alpha-D-Glucosamine 1-phosphate. alpha-D-Glucosamine 1-phosphate <=> D-Glucosamine 6-phosphate (R02060, EC 5.4.2.10). Catalysed by phosphoglucosamine mutase: CCR98_14755.
3) alpha-D-Glucosamine 1-phosphate <=> N-Acetyl-alpha-D-glucosamine 1-phosphate. Acetyl-CoA + alpha-D-Glucosamine 1-phosphate <=> CoA + N-Acetyl-alpha-D-glucosamine 1-phosphate (R05332, EC 2.3.1.157). Catalysed by bifunctional UDP-N-acetylglucosamine pyrophosphorylase / glucosamine-1-phosphate N-acetyltransferase: glmU (CCR98_18200).
4) N-Acetyl-alpha-D-glucosamine 1-phosphate <=> UDP-N-acetyl-alpha-D-glucosamine. UTP + N-Acetyl-alpha-D-glucosamine 1-phosphate <=> Diphosphate + UDP-N-acetyl-alpha-D-glucosamine (R00416, EC 2.7.7.23). Catalysed by bifunctional UDP-N-acetylglucosamine pyrophosphorylase / glucosamine-1-phosphate N-acetyltransferase: glmU.
5) UDP-N-acetyl-alpha-D-glucosamine <=> UDP-N-acetyl-3-(1-carboxyvinyl)-D-glucosamine. Phosphoenolpyruvate + UDP-N-acetyl-alpha-D-glucosamine <=> UDP-N-acetyl-3-(1-carboxyvinyl)-D-glucosamine + Orthophosphate (R00660, EC 2.5.1.7). Catalysed by UDP-N-acetylglucosamine 1-carboxyvinyltransferase: murA (CCR98_05175).
6) UDP-N-acetyl-3-(1-carboxyvinyl)-D-glucosamine <=> UDP-N-acetylmuramate. UDP-N-acetylmuramate + NAD+ <=> UDP-N-acetyl-3-(1-carboxyvinyl)-D-glucosamine + NADH + H+ (R03191, EC 1.3.1.98). Catalysed by UDP-N-acetylmuramate dehydrogenase: CCR98_09285. Alternatively: UDP-N-acetylmuramate + NADP+ <=> UDP-N-acetyl-3-(1-carboxyvinyl)-D-glucosamine + NADPH + H+ (R03192, EC 1.3.1.98). Catalysed by UDP-N-acetylmuramate dehydrogenase: CCR98_09285.

[Tryptophan biosynthesis, chorismate => tryptophan (module M00023, complete in this genome)]
1) Chorismate <=> Anthranilate. Chorismate + Ammonia <=> Anthranilate + Pyruvate + H2O (R00985, EC 4.1.3.27). Catalysed by anthranilate synthase component I: CCR98_19160; anthranilate synthase component II: CCR98_19150. Alternatively: Chorismate + L-Glutamine <=> Anthranilate + Pyruvate + L-Glutamate (R00986, EC 4.1.3.27). Catalysed by anthranilate synthase component I: CCR98_19160; anthranilate synthase component II: CCR98_19150.
2) Anthranilate <=> N-(5-Phospho-D-ribosyl)anthranilate. N-(5-Phospho-D-ribosyl)anthranilate + Diphosphate <=> Anthranilate + 5-Phospho-alpha-D-ribose 1-diphosphate (R01073, EC 2.4.2.18). Catalysed by anthranilate phosphoribosyltransferase: trpD (CCR98_19145).
3) N-(5-Phospho-D-ribosyl)anthranilate <=> 1-(2-Carboxyphenylamino)-1-deoxy-D-ribulose 5-phosphate (R03509, EC 5.3.1.24). Catalysed by phosphoribosylanthranilate isomerase: CCR98_14810.
4) 1-(2-Carboxyphenylamino)-1-deoxy-D-ribulose 5-phosphate <=> Indoleglycerol phosphate. 1-(2-Carboxyphenylamino)-1-deoxy-D-ribulose 5-phosphate <=> Indoleglycerol phosphate + CO2 + H2O (R03508, EC 4.1.1.48). Catalysed by indole-3-glycerol phosphate synthase: trpC (CCR98_19140).
5) Indoleglycerol phosphate <=> L-Tryptophan. L-Serine + Indoleglycerol phosphate <=> L-Tryptophan + D-Glyceraldehyde 3-phosphate + H2O (R02722, EC 4.2.1.20). Catalysed by tryptophan synthase alpha chain: CCR98_14765; tryptophan synthase beta chain: trpB (CCR98_14775).

[Glyoxylate cycle (module M00012, complete in this genome)]
1) Acetyl-CoA + Oxaloacetate <=> Citrate. Reaction R00351 (CCR98_16900, CCR98_15755), as in step 1 of module M00009.
2) Citrate <=> cis-Aconitate. Reaction R01325 (acnB, acnA), as in step 2 of module M00009.
3) cis-Aconitate <=> Isocitrate. Reaction R01900 (acnB, acnA), as in step 2 of module M00009.
4) Isocitrate <=> Glyoxylate. Isocitrate <=> Succinate + Glyoxylate (R00479, EC 4.1.3.1). Catalysed by isocitrate/methylisocitrate lyase: CCR98_01010.
5) Acetyl-CoA + Glyoxylate <=> (S)-Malate. (S)-Malate + CoA <=> Acetyl-CoA + H2O + Glyoxylate (R00472, EC 2.3.3.9). Catalysed by malate synthase: CCR98_01005.
6) (S)-Malate <=> Oxaloacetate. Reaction R00342 (CCR98_04270), as in step 10 of module M00009.

[Threonine biosynthesis, aspartate => homoserine => threonine (module M00018, complete in this genome)]
1) L-Aspartate <=> 4-Phospho-L-aspartate. Reaction R00480 (CCR98_09410, lysA), as in step 1 of module M00016.
2) 4-Phospho-L-aspartate <=> L-Aspartate 4-semialdehyde. Reaction R02291 (CCR98_14830), as in step 2 of module M00016.
3) L-Aspartate 4-semialdehyde <=> L-Homoserine. L-Homoserine + NAD+ <=> L-Aspartate 4-semialdehyde + NADH + H+ (R01773, EC 1.1.1.3). Catalysed by homoserine dehydrogenase: CCR98_15860; bifunctional aspartokinase / homoserine dehydrogenase 1: CCR98_09410. Alternatively: L-Homoserine + NADP+ <=> L-Aspartate 4-semialdehyde + NADPH + H+ (R01775, EC 1.1.1.3). Catalysed by homoserine dehydrogenase: CCR98_15860; bifunctional aspartokinase / homoserine dehydrogenase 1: CCR98_09410.
